Polycyclic aromatic hydrocarbon degradation in an organism or community that the file does not name
Subsystem of BF_LR (itsamit/BovineGut), a genome-scale metabolic model of an organism or community that the file does not name. It holds 5 reactions and 3 genes.
The model file names no subsystems; reactions are grouped by the subsystem or pathway that their identifiers have in BiGG, VMH, KEGG or MetaCyc, so a group may be only a fragment of its pathway.

- 1-Hydroxy-2-naphthaldehyde + H2O + NAD ⇌ 1-Hydroxy-2-naphthoate + NADH + 2 H+ in the c0bf. rxn03921 (EC 1.2.1.-), encoded by fig|6666666.1032887.peg.18.
- 2-Hydroxy-6-oxo-6-(2-carboxyphenyl)-hexa-2,4-dienoate + H2O ⇌ Phthalate + H+ + Oxopent-4-enoate in the c0bf. rxn07609 (EC 3.7.1.-), encoded by fig|6666666.1032887.peg.2174.
- o-Formylbenzoic acid + H2O + NAD ⇌ NADH + 2 H+ + Phthalate in the c0bf. 2 formylbenzoate NAD plus oxidoreductase (EC 1.2.1.78), encoded by fig|6666666.1032887.peg.18.
- 1-Hydroxy-2-naphthaldehyde + H2O + NAD ⇌ 1-Hydroxy-2-naphthoate + NADH + 2 H+ in the c0lr. rxn03921 (EC 1.2.1.-), encoded by fig|6666666.1104740.peg.1033.
- o-Formylbenzoic acid + H2O + NAD ⇌ Phthalate + NADH + 2 H+ in the c0lr. 2 formylbenzoate NAD plus oxidoreductase (EC 1.2.1.78), encoded by fig|6666666.1104740.peg.1033.

Genes: fig|6666666.1032887.peg.18, fig|6666666.1032887.peg.2174, fig|6666666.1104740.peg.1033